Carbon metabolism - Brachybacterium sp. SGAir0954
KEGG pathway brr01200
Organism: Brachybacterium sp. SGAir0954 (Prokaryotes > Bacteria > Actinomycetota > Brachybacterium)
The steps and any description are KEGG's general ones. This genome's genes are matched to them by orthology.
Class: Pathway map

Carbon metabolism is the most basic aspect of life. This map presents an overall view of central carbon metabolism, where the number of carbons is shown for each compound denoted by a circle, excluding a cofactor (CoA, CoM, THF, or THMPT) that is replaced by an asterisk. The map contains carbon utilization pathways of glycolysis (map00010), pentose phosphate pathway (map00030), and citrate cycle (map00020), and six known carbon fixation pathways (map00710 and map00720) as well as some pathways of methane metabolism (map00680). The six carbon fixation pathways are: (1) reductive pentose phosphate cycle (Calvin cycle) in plants and cyanobacteria that perform oxygenic photosynthesis, (2) reductive citrate cycle in photosynthetic green sulfur bacteria and some chemolithoautotrophs, (3) 3-hydroxypropionate bi-cycle in photosynthetic green nonsulfur bacteria, two variants of 4-hydroxybutyrate pathways in Crenarchaeota called (4) hydroxypropionate-hydroxybutyrate cycle and (5) dicarboxylate-hydroxybutyrate cycle, and (6) reductive acetyl-CoA pathway in methanogenic bacteria.

[Pentose phosphate pathway (Pentose phosphate cycle) (module M00004, complete in this genome)]
Step 1: beta-D-Glucose 6-phosphate => D-Glucono-1,5-lactone 6-phosphate. beta-D-Glucose 6-phosphate + NADP+ <=> D-Glucono-1,5-lactone 6-phosphate + NADPH + H+ (R02736, EC 1.1.1.363, 1.1.1.49). Catalysed by glucose-6-phosphate 1-dehydrogenase: C1N80_11320. Alternatively: beta-D-Glucose 6-phosphate + NAD+ <=> D-Glucono-1,5-lactone 6-phosphate + NADH + H+ (R10907, EC 1.1.1.363, 1.1.1.388). Catalysed by glucose-6-phosphate 1-dehydrogenase: C1N80_11320; NAD+ dependent glucose-6-phosphate dehydrogenase: C1N80_08935.
Step 2: D-Glucono-1,5-lactone 6-phosphate => 6-Phospho-D-gluconate. D-Glucono-1,5-lactone 6-phosphate + H2O <=> 6-Phospho-D-gluconate (R02035, EC 3.1.1.31). Catalysed by 6-phosphogluconolactonase: C1N80_06935.
Step 3: 6-Phospho-D-gluconate => D-Ribulose 5-phosphate. 6-Phospho-D-gluconate + NADP+ <=> D-Ribulose 5-phosphate + CO2 + NADPH + H+ (R01528, EC 1.1.1.44). Catalysed by 6-phosphogluconate dehydrogenase: C1N80_14810. Alternatively: 6-Phospho-D-gluconate + NAD+ <=> D-Ribulose 5-phosphate + CO2 + NADH + H+ (R10221, EC 1.1.1.343). Catalysed by 6-phosphogluconate dehydrogenase: C1N80_14810.
Step 4: D-Ribulose 5-phosphate <=> D-Xylulose 5-phosphate (R01529, EC 5.1.3.1). Catalysed by ribulose-phosphate 3-epimerase: rpe (C1N80_10900).
Step 5: From the product of step 3: D-Ribulose 5-phosphate <=> D-Ribose 5-phosphate. D-Ribose 5-phosphate <=> D-Ribulose 5-phosphate (R01056, EC 5.3.1.6). Catalysed by ribose 5-phosphate isomerase B: C1N80_01705, C1N80_02505, C1N80_13030.
Step 6: D-Ribose 5-phosphate + D-Xylulose 5-phosphate <=> Sedoheptulose 7-phosphate + D-Glyceraldehyde 3-phosphate. Sedoheptulose 7-phosphate + D-Glyceraldehyde 3-phosphate <=> D-Ribose 5-phosphate + D-Xylulose 5-phosphate (R01641, EC 2.2.1.1). Catalysed by transketolase: C1N80_11310.
Step 7: Sedoheptulose 7-phosphate + D-Glyceraldehyde 3-phosphate <=> D-Erythrose 4-phosphate + D-Fructose 6-phosphate (R08575, EC 2.2.1.2). Catalysed by transaldolase: tal (C1N80_11315).
Step 8: D-Erythrose 4-phosphate + D-Xylulose 5-phosphate <=> D-Fructose 6-phosphate + D-Glyceraldehyde 3-phosphate. D-Fructose 6-phosphate + D-Glyceraldehyde 3-phosphate <=> D-Erythrose 4-phosphate + D-Xylulose 5-phosphate (R01067, EC 2.2.1.1). Catalysed by transketolase: C1N80_11310.
Step 9: D-Fructose 6-phosphate <=> alpha-D-Glucose 6-phosphate. alpha-D-Glucose 6-phosphate <=> D-Fructose 6-phosphate (R13199, EC 5.3.1.9). Catalysed by glucose-6-phosphate isomerase: C1N80_13315.
Step 10: alpha-D-Glucose 6-phosphate <=> beta-D-Glucose 6-phosphate (R02739, EC 5.3.1.9). Catalysed by glucose-6-phosphate isomerase: C1N80_13315.

[Glycolysis (Embden-Meyerhof pathway), glucose => pyruvate (module M00001, complete in this genome)]
Step 1: alpha-D-Glucose => alpha-D-Glucose 6-phosphate. ATP + alpha-D-Glucose <=> ADP + alpha-D-Glucose 6-phosphate (R01786, EC 2.7.1.2). Catalysed by glucokinase: C1N80_11810. Alternatively: Polyphosphate + alpha-D-Glucose <=> Polyphosphate + alpha-D-Glucose 6-phosphate (R02189, EC 2.7.1.63). Catalysed by polyphosphate glucokinase: C1N80_10655.
Step 2: alpha-D-Glucose 6-phosphate <=> D-Fructose 6-phosphate. Reaction R13199 (C1N80_13315), as in step 9 of module M00004.
Step 3: D-Fructose 6-phosphate => D-Fructose 1,6-bisphosphate. ATP + D-Fructose 6-phosphate <=> ADP + D-Fructose 1,6-bisphosphate (R00756, EC 2.7.1.11). Catalysed by 6-phosphofructokinase 2: C1N80_07845.
Step 4: D-Fructose 1,6-bisphosphate <=> Glycerone phosphate + D-Glyceraldehyde 3-phosphate (R01068, EC 4.1.2.13). Catalysed by fructose-bisphosphate aldolase, class II: C1N80_05775.
Step 5: Glycerone phosphate <=> D-Glyceraldehyde 3-phosphate. D-Glyceraldehyde 3-phosphate <=> Glycerone phosphate (R01015, EC 5.3.1.1). Catalysed by triosephosphate isomerase (TIM): C1N80_11335.
Step 6: D-Glyceraldehyde 3-phosphate <=> 3-Phospho-D-glyceroyl phosphate. D-Glyceraldehyde 3-phosphate + Orthophosphate + NAD+ <=> 3-Phospho-D-glyceroyl phosphate + NADH + H+ (R01061, EC 1.2.1.12). Catalysed by glyceraldehyde 3-phosphate dehydrogenase (phosphorylating): gap (C1N80_11345).
Step 7: 3-Phospho-D-glyceroyl phosphate <=> 3-Phospho-D-glycerate. ATP + 3-Phospho-D-glycerate <=> ADP + 3-Phospho-D-glyceroyl phosphate (R01512, EC 2.7.2.3). Catalysed by phosphoglycerate kinase: pgk (C1N80_11340).
Step 8: 3-Phospho-D-glycerate <=> 2-Phospho-D-glycerate. 2-Phospho-D-glycerate <=> 3-Phospho-D-glycerate (R01518, EC 5.4.2.11). Catalysed by 2,3-bisphosphoglycerate-dependent phosphoglycerate mutase: C1N80_14495.
Step 9: 2-Phospho-D-glycerate <=> Phosphoenolpyruvate. 2-Phospho-D-glycerate <=> Phosphoenolpyruvate + H2O (R00658, EC 4.2.1.11). Catalysed by enolase 1/2/3: C1N80_12200.
Step 10: Phosphoenolpyruvate => Pyruvate. ATP + Pyruvate <=> ADP + Phosphoenolpyruvate (R00200, EC 2.7.1.40). Catalysed by pyruvate kinase: pyk (C1N80_11455).

[Citrate cycle (TCA cycle, Krebs cycle) (module M00009, complete in this genome)]
Step 1: Acetyl-CoA + Oxaloacetate <=> Citrate. Citrate + CoA <=> Acetyl-CoA + H2O + Oxaloacetate (R00351, EC 2.3.3.1). Catalysed by citrate synthase: C1N80_13260.
Step 2: Citrate => Isocitrate. Citrate <=> cis-Aconitate + H2O (R01325, EC 4.2.1.3). Catalysed by aconitate hydratase: acnA (C1N80_11665). Then: Isocitrate <=> cis-Aconitate + H2O (R01900, EC 4.2.1.3). Catalysed by aconitate hydratase: acnA. Alternatively: Citrate <=> Isocitrate (R01324, EC 4.2.1.3). Catalysed by aconitate hydratase: acnA.
Step 3: Isocitrate => 2-Oxoglutarate. Isocitrate + NADP+ <=> Oxalosuccinate + NADPH + H+ (R01899, EC 1.1.1.42). Catalysed by isocitrate dehydrogenase: C1N80_07910. Then: Oxalosuccinate <=> 2-Oxoglutarate + CO2 (R00268, EC 1.1.1.42). Catalysed by isocitrate dehydrogenase: C1N80_07910. Alternatively: Isocitrate + NADP+ <=> 2-Oxoglutarate + CO2 + NADPH + H+ (R00267, EC 1.1.1.42). Catalysed by isocitrate dehydrogenase: C1N80_07910.
Step 4: 2-Oxoglutarate + Enzyme N6-(lipoyl)lysine => [Dihydrolipoyllysine-residue succinyltransferase] S-succinyldihydrolipoyllysine. 2-Oxoglutarate + Thiamin diphosphate <=> 3-Carboxy-1-hydroxypropyl-ThPP + CO2 (R00621, EC 1.2.4.2). Catalysed by multifunctional 2-oxoglutarate metabolism enzyme: kgd (C1N80_09140). Then: 3-Carboxy-1-hydroxypropyl-ThPP + Enzyme N6-(lipoyl)lysine <=> [Dihydrolipoyllysine-residue succinyltransferase] S-succinyldihydrolipoyllysine + Thiamin diphosphate (R03316, EC 1.2.4.2). Catalysed by multifunctional 2-oxoglutarate metabolism enzyme: kgd. Alternatively: 2-Oxoglutarate + Enzyme N6-(lipoyl)lysine <=> [Dihydrolipoyllysine-residue succinyltransferase] S-succinyldihydrolipoyllysine + CO2 (R01700, EC 1.2.4.2). Catalysed by multifunctional 2-oxoglutarate metabolism enzyme: kgd.
Step 5: [Dihydrolipoyllysine-residue succinyltransferase] S-succinyldihydrolipoyllysine => Succinyl-CoA + Enzyme N6-(dihydrolipoyl)lysine. Succinyl-CoA + Enzyme N6-(dihydrolipoyl)lysine <=> CoA + [Dihydrolipoyllysine-residue succinyltransferase] S-succinyldihydrolipoyllysine (R02570, EC 2.3.1.61). Catalysed by multifunctional 2-oxoglutarate metabolism enzyme: kgd.
Step 6: Enzyme N6-(dihydrolipoyl)lysine => Enzyme N6-(lipoyl)lysine. Enzyme N6-(dihydrolipoyl)lysine + NAD+ <=> Enzyme N6-(lipoyl)lysine + NADH + H+ (R07618, EC 1.8.1.4). Catalysed by dihydrolipoyl dehydrogenase: lpdA (C1N80_10740).
Step 7: Succinyl-CoA <=> Succinate. ATP + Succinate + CoA <=> ADP + Orthophosphate + Succinyl-CoA (R00405, EC 6.2.1.5). Catalysed by succinyl-CoA synthetase alpha subunit: C1N80_14395; succinyl-CoA synthetase beta subunit: C1N80_14400.
Step 8: Succinate <=> Fumarate. Quinone + Succinate <=> Hydroquinone + Fumarate (R02164, EC 1.3.5.1). Catalysed by succinate dehydrogenase flavoprotein subunit: C1N80_08245; succinate dehydrogenase iron-sulfur subunit: C1N80_08240; succinate dehydrogenase cytochrome b subunit: sdhC (C1N80_08255); succinate dehydrogenase membrane anchor subunit: C1N80_08250.
Step 9: Fumarate <=> (S)-Malate. (S)-Malate <=> Fumarate + H2O (R01082, EC 4.2.1.2). Catalysed by fumarate hydratase, class II: aspA (C1N80_07435).
Step 10: (S)-Malate => Oxaloacetate. (S)-Malate + Quinone <=> Oxaloacetate + Hydroquinone (R00361, EC 1.1.5.4). Catalysed by malate dehydrogenase (quinone): C1N80_12480.

[Formaldehyde assimilation, ribulose monophosphate pathway (module M00345, complete in this genome)]
Step 1: D-Ribulose 5-phosphate + Formaldehyde <=> D-arabino-Hex-3-ulose 6-phosphate (R05338, EC 4.1.2.43). Catalysed by 3-hexulose-6-phosphate synthase: C1N80_12905.
Step 2: D-arabino-Hex-3-ulose 6-phosphate <=> D-Fructose 6-phosphate (R05339, EC 5.3.1.27). Catalysed by 6-phospho-3-hexuloisomerase: hxlB (C1N80_12900).
Step 3: D-Fructose 6-phosphate => D-Fructose 1,6-bisphosphate. Reaction R00756 (C1N80_07845), as in step 3 of module M00001.
Step 4: D-Fructose 1,6-bisphosphate <=> D-Glyceraldehyde 3-phosphate. Reaction R01068 (C1N80_05775), as in step 4 of module M00001.

[Glycine cleavage system (module M00621, complete in this genome)]
Step 1: Glycine + Lipoylprotein <=> [Protein]-S8-aminomethyldihydrolipoyllysine + CO2 (R03425, EC 1.4.4.2). Catalysed by glycine cleavage system P protein (glycine dehydrogenase): gcvP (C1N80_12755).
Step 2: [Protein]-S8-aminomethyldihydrolipoyllysine + Tetrahydrofolate <=> Dihydrolipoylprotein + 5,10-Methylenetetrahydrofolate + Ammonia (R04125, EC 2.1.2.10). Catalysed by glycine cleavage system T protein (aminomethyltransferase): gcvT (C1N80_12765).
Step 3: Dihydrolipoylprotein => Lipoylprotein. Dihydrolipoylprotein + NAD+ <=> Lipoylprotein + NADH + H+ (R03815, EC 1.8.1.4). Catalysed by dihydrolipoyl dehydrogenase: lpdA.
Step 4: From the substrate of step 2: Glycine + Tetrahydrofolate => Ammonia + 5,10-Methylenetetrahydrofolate. Glycine + Tetrahydrofolate + NAD+ <=> 5,10-Methylenetetrahydrofolate + Ammonia + CO2 + NADH + H+ (R01221, EC 1.4.1.27). Catalysed by glycine cleavage system P protein (glycine dehydrogenase): gcvP; dihydrolipoyl dehydrogenase: lpdA; glycine cleavage system T protein (aminomethyltransferase): gcvT; glycine cleavage system H protein: gcvH (C1N80_12760).

[Serine biosynthesis, glycerate-3P => serine (module M00020, complete in this genome)]
Step 1: 3-Phospho-D-glycerate => 3-Phosphonooxypyruvate. 3-Phospho-D-glycerate + NAD+ <=> 3-Phosphonooxypyruvate + NADH + H+ (R01513, EC 1.1.1.95). Catalysed by D-3-phosphoglycerate dehydrogenase / 2-oxoglutarate reductase: C1N80_09530.
Step 2: 3-Phosphonooxypyruvate => O-Phospho-L-serine. O-Phospho-L-serine + 2-Oxoglutarate <=> 3-Phosphonooxypyruvate + L-Glutamate (R04173, EC 2.6.1.52). Catalysed by phosphoserine aminotransferase: C1N80_12160.
Step 3: O-Phospho-L-serine => L-Serine. O-Phospho-L-serine + H2O <=> L-Serine + Orthophosphate (R00582, EC 3.1.3.3). Catalysed by phosphoserine phosphatase: serB (C1N80_11010).

[Cysteine biosynthesis, serine => cysteine (module M00021, complete in this genome)]
Step 1: L-Serine => O-Acetyl-L-serine. L-Serine + Acetyl-CoA <=> O-Acetyl-L-serine + CoA (R00586, EC 2.3.1.30). Catalysed by serine O-acetyltransferase: cysE (C1N80_12790).
Step 2: O-Acetyl-L-serine + Hydrogen sulfide => L-Cysteine. O-Acetyl-L-serine + Hydrogen sulfide <=> L-Cysteine + Acetate (R00897, EC 2.5.1.47). Catalysed by cysteine synthase: C1N80_01930, cysK (C1N80_12795).

[Phosphate acetyltransferase-acetate kinase pathway, acetyl-CoA => acetate (module M00579, complete in this genome)]
Step 1: Acetyl-CoA <=> Acetyl phosphate. Acetyl-CoA + Orthophosphate <=> CoA + Acetyl phosphate (R00230, EC 2.3.1.8). Catalysed by phosphate acetyltransferase: C1N80_14545.
Step 2: Acetyl phosphate <=> Acetate. ATP + Acetate <=> ADP + Acetyl phosphate (R00315, EC 2.7.2.1). Catalysed by acetate kinase: C1N80_14550.

[Glyoxylate cycle (module M00012, partly present)]
Step 1: Acetyl-CoA + Oxaloacetate <=> Citrate. Reaction R00351 (C1N80_13260), as in step 1 of module M00009.
Step 2: Citrate => cis-Aconitate. Reaction R01325 (acnA), as in step 2 of module M00009.
Step 3: cis-Aconitate => Isocitrate. Reaction R01900 (acnA), as in step 2 of module M00009.
Step 4: Isocitrate => Glyoxylate. Isocitrate <=> Succinate + Glyoxylate (R00479, EC 4.1.3.1). Catalysed by isocitrate/methylisocitrate lyase: C1N80_02685.
Step 5: Acetyl-CoA + Glyoxylate <=> (S)-Malate. (S)-Malate + CoA <=> Acetyl-CoA + H2O + Glyoxylate (R00472, EC 2.3.3.9). Catalysed by malate synthase: aceB (C1N80_02680).
Step 6: (S)-Malate <=> Oxaloacetate. Reaction R00342. No gene is listed for this step.

[Further reactions]
Acetyl-CoA => Malonyl-CoA. ATP + Acetyl-CoA + HCO3- <=> ADP + Orthophosphate + Malonyl-CoA (R00742, EC 6.4.1.2). Catalysed by acetyl-CoA/propionyl-CoA/long-chain acyl-CoA carboxylase, biotin carboxylase, biotin carboxyl carrier protein: C1N80_08340.
Propanoyl-CoA => (S)-Methylmalonyl-CoA. ATP + Propanoyl-CoA + HCO3- <=> ADP + Orthophosphate + (S)-Methylmalonyl-CoA (R01859, EC 6.4.1.3). Catalysed by acetyl-CoA/propionyl-CoA/long-chain acyl-CoA carboxylase, biotin carboxylase, biotin carboxyl carrier protein: C1N80_08340; propionyl-CoA/long-chain acyl-CoA carboxylase carboxyl transferase subunit: C1N80_08365.
Acetoacetyl-CoA <=> Acetyl-CoA. 2 Acetyl-CoA <=> CoA + Acetoacetyl-CoA (R00238, EC 2.3.1.9). Catalysed by acetyl-CoA C-acetyltransferase: C1N80_01940, C1N80_07250.
Pyruvate => Phosphoenolpyruvate. ATP + Pyruvate + H2O <=> AMP + Phosphoenolpyruvate + Orthophosphate (R00199, EC 2.7.9.2). Catalysed by pyruvate, water dikinase: C1N80_02975.
Phosphoenolpyruvate => Oxaloacetate. Orthophosphate + Oxaloacetate <=> H2O + Phosphoenolpyruvate + CO2 (R00345, EC 4.1.1.31). Catalysed by phosphoenolpyruvate carboxylase: C1N80_15225.
D-Erythrose 4-phosphate + Glycerone phosphate => Sedoheptulose 1,7-bisphosphate. Sedoheptulose 1,7-bisphosphate <=> Glycerone phosphate + D-Erythrose 4-phosphate (R01829, EC 4.1.2.13). Catalysed by fructose-bisphosphate aldolase, class II: C1N80_05775.
Hydrogen peroxide => Oxygen. 2 Hydrogen peroxide <=> Oxygen + 2 H2O (R00009, EC 1.11.1.6). Catalysed by catalase: C1N80_04085, C1N80_06445.
Glycine => L-Serine. 5,10-Methylenetetrahydrofolate + Glycine + H2O <=> Tetrahydrofolate + L-Serine (R00945, EC 2.1.2.1). Catalysed by glycine hydroxymethyltransferase: C1N80_08225.
(S)-Malate <=> Pyruvate. (S)-Malate + NAD+ <=> Pyruvate + CO2 + NADH + H+ (R00214, EC 1.1.1.38). Catalysed by malate dehydrogenase (oxaloacetate-decarboxylating): C1N80_08830.
Acetate => Acetyl-CoA. ATP + Acetate + CoA <=> AMP + Diphosphate + Acetyl-CoA (R00235, EC 6.2.1.1). Catalysed by acetyl-CoA synthetase: acs (C1N80_05335), acs (C1N80_12640).
Formate + Tetrahydrofolate => 10-Formyltetrahydrofolate. Tetrahydrofolate + Formate + ATP <=> ADP + Orthophosphate + 10-Formyltetrahydrofolate (R00943, EC 6.3.4.3). Catalysed by formate--tetrahydrofolate ligase: C1N80_06070.
10-Formyltetrahydrofolate => 5,10-Methenyltetrahydrofolate. 5,10-Methenyltetrahydrofolate + H2O <=> 10-Formyltetrahydrofolate + H+ (R01655, EC 3.5.4.9). Catalysed by methylenetetrahydrofolate dehydrogenase (NADP+) / methenyltetrahydrofolate cyclohydrolase: C1N80_08230.
5,10-Methenyltetrahydrofolate => 5,10-Methylenetetrahydrofolate. 5,10-Methylenetetrahydrofolate + NADP+ <=> 5,10-Methenyltetrahydrofolate + NADPH (R01220, EC 1.5.1.5). Catalysed by methylenetetrahydrofolate dehydrogenase (NADP+) / methenyltetrahydrofolate cyclohydrolase: C1N80_08230.
5,10-Methylenetetrahydrofolate => 5-Methyltetrahydrofolate. 5-Methyltetrahydrofolate + NAD+ <=> 5,10-Methylenetetrahydrofolate + NADH + H+ (R07168, EC 1.5.1.54). Catalysed by methylenetetrahydrofolate reductase (NADH): C1N80_03940.
Propanoyl-CoA => Propenoyl-CoA. Propanoyl-CoA + Oxygen <=> Propenoyl-CoA + Hydrogen peroxide (R12356, EC 1.3.3.6). Catalysed by acyl-CoA oxidase: C1N80_07240.
3-Oxopropanoate => Acetyl-CoA. 3-Oxopropanoate + CoA + NAD+ <=> Acetyl-CoA + CO2 + NADH + H+ (R00705, EC 1.2.1.18, 1.2.1.27). Catalysed by malonate-semialdehyde dehydrogenase (acetylating) / methylmalonate-semialdehyde dehydrogenase: mmsA (C1N80_02420).
3-Oxopropanoate => Acetyl-CoA. 3-Oxopropanoate + CoA + NADP+ <=> Acetyl-CoA + CO2 + NADPH + H+ (R00706, EC 1.2.1.18). Catalysed by malonate-semialdehyde dehydrogenase (acetylating) / methylmalonate-semialdehyde dehydrogenase: mmsA.
D-Ribose 5-phosphate <=> 5-Phospho-alpha-D-ribose 1-diphosphate. ATP + D-Ribose 5-phosphate <=> AMP + 5-Phospho-alpha-D-ribose 1-diphosphate (R01049, EC 2.7.6.1). Catalysed by ribose-phosphate pyrophosphokinase: C1N80_12225.
(Z)-But-2-ene-1,2,3-tricarboxylate <=> (2S,3R)-3-Hydroxybutane-1,2,3-tricarboxylate. (2S,3R)-3-Hydroxybutane-1,2,3-tricarboxylate <=> (Z)-But-2-ene-1,2,3-tricarboxylate + H2O (R04425, EC 4.2.1.99). Catalysed by aconitate hydratase A / 2-methylisocitrate dehydratase: acnA.
Pyruvate => Acetyl-CoA. Pyruvate + CoA + NAD+ <=> Acetyl-CoA + CO2 + NADH + H+ (R00209, EC 1.2.1.104). Catalysed by pyruvate dehydrogenase E1 component: aceE (C1N80_10600); dihydrolipoyl dehydrogenase: lpdA; pyruvate dehydrogenase E2 component (dihydrolipoyllysine-residue acetyltransferase): sucB (C1N80_10735).
Butanoyl-CoA => Crotonoyl-CoA. Butanoyl-CoA + FAD <=> FADH2 + Crotonoyl-CoA (R01175, EC 1.3.3.6). Catalysed by acyl-CoA oxidase: C1N80_07240.
(S)-3-Hydroxybutanoyl-CoA <=> Acetoacetyl-CoA. (S)-3-Hydroxybutanoyl-CoA + NADP+ <=> Acetoacetyl-CoA + NADPH + H+ (R01976, EC 1.1.1.157). Catalysed by 3-hydroxybutyryl-CoA dehydrogenase: C1N80_02485.
2-Oxoglutarate => Succinyl-CoA. 2-Oxoglutarate + CoA + NAD+ <=> Succinyl-CoA + CO2 + NADH + H+ (R08549, EC 1.2.1.105). Catalysed by dihydrolipoyl dehydrogenase: lpdA; multifunctional 2-oxoglutarate metabolism enzyme: kgd.
alpha-D-Glucose 6-phosphate <=> beta-D-Fructose 6-phosphate (R02740, EC 5.3.1.9). Catalysed by glucose-6-phosphate isomerase: C1N80_13315.
L-Serine => Ammonia + Pyruvate. L-Serine <=> Pyruvate + Ammonia (R00220, EC 4.3.1.17, 4.3.1.19). Catalysed by L-serine dehydratase: C1N80_12650; threonine dehydratase: C1N80_14285.
Formate => CO2. Formate + NAD+ <=> H+ + CO2 + NADH (R00519, EC 1.17.1.9). Catalysed by formate dehydrogenase major subunit: C1N80_14105, C1N80_14110; formate dehydrogenase iron-sulfur subunit: C1N80_14100.
D-Gluconic acid => 6-Phospho-D-gluconate. ATP + D-Gluconic acid <=> ADP + 6-Phospho-D-gluconate (R01737, EC 2.7.1.12). Catalysed by gluconokinase: C1N80_03155.
Formaldehyde => Formate. Formaldehyde + NAD+ + H2O <=> Formate + NADH + H+ (R00604, EC 1.2.1.46). Catalysed by glutathione-independent formaldehyde dehydrogenase: fdhA (C1N80_06675), C1N80_12910.
D-Glucono-1,5-lactone => D-Gluconic acid. D-Glucono-1,5-lactone + H2O <=> D-Gluconic acid (R01519, EC 3.1.1.17). Catalysed by gluconolactonase: C1N80_09980.

[Modules complete in this genome]
Serine biosynthesis, glycerate-3P => serine (M00020)
Cysteine biosynthesis, serine => cysteine (M00021)
Formaldehyde assimilation, ribulose monophosphate pathway (M00345)
Citrate cycle, first carbon oxidation, oxaloacetate => 2-oxoglutarate (M00010)
Citrate cycle, second carbon oxidation, 2-oxoglutarate => oxaloacetate (M00011)
Glycolysis, core module involving three-carbon compounds (M00002)
Pentose phosphate pathway (Pentose phosphate cycle) (M00004)
PRPP biosynthesis, ribose-5P => PRPP (M00005)
Pentose phosphate pathway, oxidative phase, glucose-6P => ribulose-5P (M00006)
Glycolysis (Embden-Meyerhof pathway), glucose => pyruvate (M00001)
Pentose phosphate pathway, non-oxidative phase, fructose-6P => ribose-5P (M00007)
Citrate cycle (TCA cycle, Krebs cycle) (M00009)
Glycine cleavage system (M00621)
Phosphate acetyltransferase-acetate kinase pathway, acetyl-CoA => acetate (M00579)
Pyruvate oxidation, pyruvate => acetyl-CoA (M00307)
